Alanine, aspartate and glutamate metabolism in Nitrosomonas sp. (strain Is79A3)
Subsystem of Path2Models BMID000000140629, a genome-scale metabolic model of Nitrosomonas sp. (strain Is79A3). It holds 23 reactions and 32 genes.
The model assigns no subsystems; reactions are grouped by the KEGG pathway of their KEGG reaction, so a group may be only a fragment of its pathway. Arrows are two-way because the pipeline did not curate directions.

- H2O + L-glutamine zwitterion + 5-phosphoribosyl diphosphate <-> diphosphate(3-) + 5-phosphonato-D-ribosylaminium(1-) + L-glutamate in the intracellular. 5-phosphoribosylamine:diphosphate phospho-alpha-D-ribosyltransferase (glutamate-amidating) (EC 2.4.2.14), encoded by Nit79A3_2464 or MetaCyc_GH7H_2498_MONOMER. KEGG R01072.
- H2O + 2 ATP + L-glutamine zwitterion + bicarbonate <-> 2 H(+) + carbamoyl phosphate(2-) + 2 ADP + L-glutamate + phosphate in the intracellular. hydrogen-carbonate:L-glutamine amido-ligase (ADP-forming, carbamate-phosphorylating) (EC 6.3.5.5), encoded by Nit79A3_0621 or Nit79A3_0622 or MetaCyc_GH7H_632_MONOMER or MetaCyc_GH7H_633_MONOMER. KEGG R00575.
- H(+) + N-carbamoyl-L-aspartate(2-) + phosphate <-> carbamoyl phosphate(2-) + L-aspartate(1-) in the intracellular. carbamoyl-phosphate:L-aspartate carbamoyltransferase (EC 2.1.3.2), encoded by Nit79A3_0571 or MetaCyc_GH7H_576_MONOMER. KEGG R01397.
- H(+) + IMP(2-) + L-aspartate(1-) + GTP <-> 2 H(+) + GDP(2-) + N(6)-(1,2-dicarboxylatoethyl)-AMP(4-) + phosphate in the intracellular. IMP:L-aspartate ligase (GDP-forming) (EC 6.3.4.4), encoded by Nit79A3_0802 or MetaCyc_GH7H_815_MONOMER. KEGG R01135.
- AMP + fumarate(2-) <-> N(6)-(1,2-dicarboxylatoethyl)-AMP(4-) in the intracellular. N6-(1,2-dicarboxyethyl)AMP AMP-lyase (fumarate-forming) (EC 4.3.2.2), encoded by Nit79A3_1753 or MetaCyc_GH7H_1778_MONOMER. KEGG R01083.
- H2O + dioxygen + L-aspartate(1-) <-> NH4(+) + hydrogen peroxide + oxaloacetate in the intracellular. L-Aspartic acid:oxygen oxidoreductase (deaminating) (EC 1.4.3.15, 1.4.3.16, 1.4.3.2), encoded by Nit79A3_1964. KEGG R00357.
- H2O + L-alanine zwitterion + NAD(+) <-> H(+) + NADH(2-) + NH4(+) + pyruvate in the intracellular. L-Alanine:NAD+ oxidoreductase (deaminating) (EC 1.4.1.1), encoded by Nit79A3_1660 or Nit79A3_0673 or Nit79A3_0839 or MetaCyc_GH7H_1682_MONOMER or MetaCyc_GH7H_3415_MONOMER. KEGG R00396.
- 2 H(+) + NADH(2-) + succinate(2-) <-> 4-oxobutanoate + H2O + NAD(+) in the intracellular. Succinate-semialdehyde:NAD+ oxidoreductase (EC 1.2.1.16, 1.2.1.24), encoded by Nit79A3_1735. KEGG R00713.
- H2O + NAD(+) + L-glutamate <-> H(+) + NADH(2-) + NH4(+) + 2-oxoglutarate in the intracellular. L-glutamate:NAD+ oxidoreductase (deaminating) (EC 1.4.1.2, 1.4.1.3, 1.4.1.4), encoded by Nit79A3_3317 or Nit79A3_1994. KEGG R00243.
- oxaloacetate + L-glutamate <-> 2-oxoglutarate + L-aspartate(1-) in the intracellular. L-Aspartate:2-oxoglutarate aminotransferase (EC 2.6.1.1), encoded by Nit79A3_1994 or Nit79A3_0839 or MetaCyc_GH7H_2024_MONOMER. KEGG R00355.
- pyruvate + L-glutamate <-> 2-oxoglutarate + L-alanine zwitterion in the intracellular. L-Alanine:2-oxoglutarate aminotransferase (EC 2.6.1.2), encoded by Nit79A3_0839 or Nit79A3_0673 or Nit79A3_1660 or Nit79A3_1994. KEGG R00258.
- H2O + NADP(+) + L-glutamate <-> H(+) + NH4(+) + 2-oxoglutarate + NADPH in the intracellular. L-Glutamate:NADP+ oxidoreductase (deaminating) (EC 1.4.1.13, 1.4.1.2, 1.4.1.3, 1.4.1.4), encoded by Nit79A3_3317 or Nit79A3_1994 or MetaCyc_GH7H_3352_MONOMER. KEGG R00248.
- H(+) + NADH(2-) + 2-oxoglutarate + L-glutamine zwitterion <-> NAD(+) + 2 L-glutamate in the intracellular. L-glutamate:NAD+ oxidoreductase (transaminating) (EC 1.4.1.14), encoded by Nit79A3_1994 or Nit79A3_3317. KEGG R00093.
- H(+) + L-glutamine zwitterion + ADP + phosphate <-> NH4(+) + ATP + L-glutamate in the intracellular. L-Glutamate:ammonia ligase (ADP-forming) (EC 6.3.1.2), encoded by Nit79A3_2365 or MetaCyc_GH7H_2399_MONOMER. KEGG R00253.
- L-glutamine zwitterion + beta-D-fructofuranose 6-phosphate(2-) <-> 2-ammonio-2-deoxy-D-glucopyranose 6-phosphate(1-) + L-glutamate in the intracellular. L-glutamine:D-fructose-6-phosphate isomerase (deaminating) (EC 2.6.1.16), encoded by Nit79A3_0376 or MetaCyc_GH7H_380_MONOMER. KEGG R00768.
- H2O + L-glutamine zwitterion <-> NH4(+) + L-glutamate in the intracellular. L-Glutamine amidohydrolase (EC 1.4.1.13, 1.4.7.1, 3.5.1.2, 3.5.1.38, 4.3.3.6, 6.3.5.4, 6.3.5.5), encoded by Nit79A3_2365 or MetaCyc_GH7H_622_MONOMER or MetaCyc_GH7H_632_MONOMER or MetaCyc_GH7H_633_MONOMER. KEGG R00256.
- H(+) + 2-oxoglutarate + L-glutamine zwitterion + NADPH <-> NADP(+) + 2 L-glutamate in the intracellular. L-Glutamate:NADP+ oxidoreductase (transaminating) (EC 1.4.1.13), encoded by Nit79A3_1994 or Nit79A3_3317. KEGG R00114.
- 2 H(+) + succinate(2-) + NADPH <-> 4-oxobutanoate + H2O + NADP(+) in the intracellular. Succinate-semialdehyde:NADP+ oxidoreductase (EC 1.2.1.16, 1.2.1.79), encoded by Nit79A3_1735. KEGG R00714.
- 3 H(+) + carbamoyl phosphate(2-) + 2 ADP + phosphate <-> CO(2) + NH4(+) + H2O + 2 ATP in the intracellular. Carbon-dioxide:ammonia ligase (ADP-forming,carbamate-phosphorylating) (EC 6.3.4.16), encoded by MetaCyc_GH7H_632_MONOMER or MetaCyc_GH7H_633_MONOMER. KEGG R00149.
- pyruvate + glycine <-> L-alanine zwitterion + glyoxylate in the intracellular. L-Alanine:glyoxylate aminotransferase (EC 2.6.1.44), encoded by Nit79A3_0673 or Nit79A3_0839 or Nit79A3_1660. KEGG R00369.
- pyruvate + L-aspartate(1-) <-> L-alanine zwitterion + oxaloacetate in the intracellular. L-alanine:oxaloacetate aminotransferase (EC 2.6.1.12), encoded by Nit79A3_0673 or Nit79A3_0839 or Nit79A3_1660. KEGG R00400.
- H(+) + diphosphate(3-) + AMP + (N(omega)-L-arginino)succinate(1-) <-> L-citrulline zwitterion + ATP + L-aspartate(1-) in the intracellular. L-Citrulline:L-aspartate ligase (AMP-forming) (EC 6.3.4.5), encoded by Nit79A3_2828 or MetaCyc_GH7H_2862_MONOMER. KEGG R01954.
- L-argininium(1+) + fumarate(2-) <-> (N(omega)-L-arginino)succinate(1-) in the intracellular. 2-(Nomega-L-arginino)succinate arginine-lyase (fumarate-forming) (EC 4.3.2.1), encoded by Nit79A3_2091 or MetaCyc_GH7H_2125_MONOMER. KEGG R01086.

Genes: Nit79A3_2464, MetaCyc_GH7H_2498_MONOMER, Nit79A3_1753, MetaCyc_GH7H_1778_MONOMER, Nit79A3_0802, MetaCyc_GH7H_815_MONOMER, Nit79A3_0621, Nit79A3_0622, MetaCyc_GH7H_632_MONOMER, MetaCyc_GH7H_633_MONOMER, Nit79A3_0571, MetaCyc_GH7H_576_MONOMER, Nit79A3_1964, Nit79A3_1994, Nit79A3_0839, MetaCyc_GH7H_2024_MONOMER, Nit79A3_2828, MetaCyc_GH7H_2862_MONOMER, Nit79A3_2091, MetaCyc_GH7H_2125_MONOMER, Nit79A3_0673, Nit79A3_1660, MetaCyc_GH7H_1682_MONOMER, MetaCyc_GH7H_3415_MONOMER, Nit79A3_1735, Nit79A3_3317, MetaCyc_GH7H_3352_MONOMER, Nit79A3_2365, MetaCyc_GH7H_2399_MONOMER, Nit79A3_0376, MetaCyc_GH7H_380_MONOMER, MetaCyc_GH7H_622_MONOMER